One subsystem of Shewanella_baltica_S30_bc25_testmultiplegenomes (TheMEMOLab/SalmonMicrobialGenomeAtlas_SMGA), a genome-scale metabolic model of Shewanella baltica: 6 reactions and 7 genes.

1. b-galactosidase, EC 3.2.1.108, 3.2.1.23
   Water + Lactose => D-Galactose + D-glucose  (cytosol)
   Genes: Shewanella_baltica_S30_bc25__testmultiplegenomes.RAST.CDS.1032

2. Galactokinase
   ATP + D-Galactose => ADP + D-galactopyranose 1-phosphate + proton  (cytosol)
   Genes: Shewanella_baltica_S30_bc25__testmultiplegenomes.RAST.CDS.1034 or Shewanella_baltica_S30_bc25__testmultiplegenomes.RAST.CDS.3979

3. Galactose-1-Phosphate Uridylyltransferase, EC 2.7.7.10, 2.7.7.64
   D-galactopyranose 1-phosphate + proton + UTP <=> Diphosphate + UDP-D-galactose(2-)  (cytosol)
   Genes: Shewanella_baltica_S30_bc25__testmultiplegenomes.RAST.CDS.1033

4. UDPglucose 4-Epimerase, EC 5.1.3.2
   UDPglucose <=> UDP-D-galactose(2-)  (cytosol)
   Genes: Shewanella_baltica_S30_bc25__testmultiplegenomes.RAST.CDS.1036 or Shewanella_baltica_S30_bc25__testmultiplegenomes.RAST.CDS.3039

5. UDPglucose-Hexose-1-Phosphate Uridylyltransferase, EC 2.7.7.12
   D-galactopyranose 1-phosphate + UDPglucose <=> D-Glucose 1-phosphate + UDP-D-galactose(2-)  (cytosol)
   Genes: Shewanella_baltica_S30_bc25__testmultiplegenomes.RAST.CDS.1033

6. UTP-Glucose-1-Phosphate Uridylyltransferase
   D-Glucose 1-phosphate + proton + UTP <=> Diphosphate + UDPglucose  (cytosol)
   Genes: Shewanella_baltica_S30_bc25__testmultiplegenomes.RAST.CDS.3038

Subsystem: Galactose metabolism